Path2Models BMID000000142431: Glycerolipid metabolism
Organism: Mycoplasma gallisepticum NC95_13295-2-2P
4 reactions and 4 genes.
The model assigns no subsystems; reactions are grouped by the KEGG pathway of their KEGG reaction, so a group may be only a fragment of its pathway. Arrows are two-way because the pipeline did not curate directions.

1. acyl-CoA:1-acyl-sn-glycerol-3-phosphate 2-O-acyltransferase (MNXR7806_i), EC 2.3.1.51
   a 1,2-diacylglycerol-3-phosphate + CoA <=> 1-acyl-sn-glycerol 3-phosphate + acyl-CoA  (intracellular)
   Genes: HFMG95NCA_3046

2. acyl-CoA:sn-glycerol-3-phosphate 1-O-acyltransferase (MNXR6027_i), EC 2.3.1.15
   CoA + 1-acyl-sn-glycerol 3-phosphate <=> acyl-CoA + sn-glycerol 3-phosphate(2-)  (intracellular)
   Genes: HFMG95NCA_2924 or HFMG95NCA_3696

3. ATP:glycerol 3-phosphotransferase (MNXR2771_i), EC 2.7.1.30
   H(+) + sn-glycerol 3-phosphate(2-) + ADP <=> ATP + alditol  (intracellular)
   Genes: HFMG95NCA_0093

4. sn-glycerol-3-phosphate phosphohydrolase (MNXR2452_i), EC 3.1.3.21
   H2O + sn-glycerol 3-phosphate(2-) <=> alditol + phosphate  (intracellular)
   Genes: HFMG95NCA_0093